OptFlux repository model iMB745: Pyrimidine metabolism
Organism: Methanosarcina acetivorans C2A
3 reactions and 4 genes.
The model file names no subsystems; reactions are grouped by the subsystem or pathway that their identifiers have in BiGG, VMH, KEGG or MetaCyc, so a group may be only a fragment of its pathway.

reaction | equation | compartment | EC | gene rule | PMID
DCMPDA: DCMP deaminase | dcmp + h2o + h <-> dump + nh4 | cytoplasm | 3.5.4.12 | MA_RS00715 or MA_RS00720 | -
NTP7: Nucleoside-triphosphatase (UTP) | h2o + utp -> h + pi + udp | cytoplasm | 3.1.3.2, 3.6.1.15, 3.6.1.39 | MA_RS19310 | -
R01411: 5-Methylcytosine aminohydrolase | 5mcyt + h2o + h <-> nh4 + thym | cytoplasm | - | MA_RS13305 | -